One subsystem of Acinetobacter_baumannii_KBase_DEMETER (hzauzqy/Exogenous-Nutrients), a genome-scale metabolic model of Acinetobacter baumannii: 59 reactions and 35 genes.

1. Adenylate Kinase, EC 2.7.4.3
   AMP + ATP ⇌ 2 ADP  (cytosol)
   Genes: Acinetobacter_baumannii_ATCC_19606.fna_assembly.RAST.CDS.2468

2. adenylate kinase (Inorganic triphosphate), EC 2.7.4.3
   AMP + triphosphate(5-) ⇌ ADP + Diphosphate  (cytosol)
   Genes: Acinetobacter_baumannii_ATCC_19606.fna_assembly.RAST.CDS.2468

3. Adenylate Cyclase, EC 4.6.1.1
   ATP → 3,5-cyclic AMP(1-) + Diphosphate  (cytosol)
   Genes: Acinetobacter_baumannii_ATCC_19606.fna_assembly.RAST.CDS.1681 or Acinetobacter_baumannii_ATCC_19606.fna_assembly.RAST.CDS.724

4. 3, 5-Cyclic-Nucleotide Phosphodiesterase, EC 3.1.4.17, 3.1.4.53
   3,5-cyclic AMP(1-) + H2O → AMP + H+  (cytosol)
   Genes: Acinetobacter_baumannii_ATCC_19606.fna_assembly.RAST.CDS.3196

5. ADPribose Diphosphatase, EC 3.6.1.13
   ADPribose + H2O → AMP + 2 H+ + alpha-D-Ribose 5-phosphate  (cytosol)
   Genes: Acinetobacter_baumannii_ATCC_19606.fna_assembly.RAST.CDS.3195

6. Ap4A hydrolase, EC 3.6.1.41
   P(1),P(4)-bis(5-adenosyl) tetraphosphate(4-) + H2O → 2 ADP + 2 H+  (cytosol)
   Genes: Acinetobacter_baumannii_ATCC_19606.fna_assembly.RAST.CDS.282

7. 3, 5-Bisphosphate Nucleotidase, EC 3.1.3.7, 3.1.3.97
   H2O + adenosine 3,5-bismonophosphate(4-) → AMP + phosphate  (cytosol)
   Genes: Acinetobacter_baumannii_ATCC_19606.fna_assembly.RAST.CDS.1691

8. Cytidylate Kinase (CMP), EC 2.7.4.14, 2.7.4.25
   ATP + CMP ⇌ ADP + CDP  (cytosol)
   Genes: Acinetobacter_baumannii_ATCC_19606.fna_assembly.RAST.CDS.1716

9. Nucleoside-Diphosphate Kinase (ATP:CDP), EC 2.7.4.6
   ATP + CDP ⇌ ADP + CTP  (cytosol)
   Genes: Acinetobacter_baumannii_ATCC_19606.fna_assembly.RAST.CDS.2948

10. dCTP deaminase, EC 3.5.4.13
   CTP + H2O + H+ → Ammonium + UTP  (cytosol)
   Genes: Acinetobacter_baumannii_ATCC_19606.fna_assembly.RAST.CDS.2743

11. CTP Synthase (NH3), EC 6.3.4.2
   ATP + Ammonium + UTP → ADP + CTP + 2 H+ + phosphate  (cytosol)
   Genes: Acinetobacter_baumannii_ATCC_19606.fna_assembly.RAST.CDS.1358

12. Nucleoside triphosphate pyrophosphorylase (ctp), EC 3.6.1.65, 3.6.1.8, 3.6.1.9
   CTP + H2O → CMP + H+ + Diphosphate  (cytosol)
   Genes: Acinetobacter_baumannii_ATCC_19606.fna_assembly.RAST.CDS.2889

13. Nucleoside-Diphosphate Kinase (ATP:UDP), EC 2.7.4.6
   ATP + UDP ⇌ ADP + UTP  (cytosol)
   Genes: Acinetobacter_baumannii_ATCC_19606.fna_assembly.RAST.CDS.2948

14. Nucleoside triphosphate pyrophosphorylase (utp), EC 3.6.1.8, 3.6.1.9
   H2O + UTP → H+ + Diphosphate + UMP  (cytosol)
   Genes: Acinetobacter_baumannii_ATCC_19606.fna_assembly.RAST.CDS.2889

15. UMP Kinase, EC 2.7.4.14, 2.7.4.22, 2.7.4.4
   ATP + UMP ⇌ ADP + UDP  (cytosol)
   Genes: Acinetobacter_baumannii_ATCC_19606.fna_assembly.RAST.CDS.1271

16. Ribonucleoside-Diphosphate Reductase (CDP), EC 1.17.4.1
   CDP + Reduced thioredoxin → dCDP + H2O + Oxidized thioredoxin  (cytosol)
   Genes: Acinetobacter_baumannii_ATCC_19606.fna_assembly.RAST.CDS.2784 or Acinetobacter_baumannii_ATCC_19606.fna_assembly.RAST.CDS.2782

17. Cytidylate Kinase (dCMP), EC 2.7.4.13, 2.7.4.14, 2.7.4.25
   ATP + dCMP ⇌ ADP + dCDP  (cytosol)
   Genes: Acinetobacter_baumannii_ATCC_19606.fna_assembly.RAST.CDS.1716

18. Nucleoside-Diphosphate Kinase (ATP:dCDP), EC 2.7.4.6
   ATP + dCDP ⇌ ADP + dCTP  (cytosol)
   Genes: Acinetobacter_baumannii_ATCC_19606.fna_assembly.RAST.CDS.2948

19. dCTP deaminase, EC 3.5.4.13
   dCTP + H2O + H+ → dUTP + Ammonium  (cytosol)
   Genes: Acinetobacter_baumannii_ATCC_19606.fna_assembly.RAST.CDS.2743

20. Nucleoside-Diphosphate Kinase (ATP:dUDP), EC 2.7.4.6
   ATP + dUDP ⇌ ADP + dUTP  (cytosol)
   Genes: Acinetobacter_baumannii_ATCC_19606.fna_assembly.RAST.CDS.2948

21. Gp4G hydrolase
   P1,P4-Bis(5-guanosyl) tetraphosphate + H2O → 2 GDP + 2 H+  (cytosol)
   Genes: Acinetobacter_baumannii_ATCC_19606.fna_assembly.RAST.CDS.282

22. hypoxanthine dehydrogenase, EC 1.17.1.4
   H2O + Hypoxanthine + NAD+ → H+ + NADH + Xanthine  (cytosol)
   Genes: Acinetobacter_baumannii_ATCC_19606.fna_assembly.RAST.CDS.811 or Acinetobacter_baumannii_ATCC_19606.fna_assembly.RAST.CDS.810 or Acinetobacter_baumannii_ATCC_19606.fna_assembly.RAST.CDS.810

23. Nucleoside-Diphosphate Kinase (ATP:GDP), EC 2.7.4.6
   ATP + GDP ⇌ ADP + GTP  (cytosol)
   Genes: Acinetobacter_baumannii_ATCC_19606.fna_assembly.RAST.CDS.2948

24. Nucleoside-Diphosphate Kinase (ATP:DIDP), EC 2.7.4.6
   ATP + dIDP ⇌ ADP + dITP(4-)  (cytosol)
   Genes: Acinetobacter_baumannii_ATCC_19606.fna_assembly.RAST.CDS.2948

25. Nucleoside Triphosphate Pyrophosphorylase (dITP), EC 3.6.1.-, 3.6.1.66
   dITP(4-) + H2O → 2-deoxyinosine 5-phosphate(2-) + H+ + Diphosphate  (cytosol)
   Genes: Acinetobacter_baumannii_ATCC_19606.fna_assembly.RAST.CDS.2976

26. Nucleoside-Diphosphate Kinase (ATP:IDP), EC 2.7.4.6
   ATP + IDP(3-) ⇌ ADP + ITP(3-)  (cytosol)
   Genes: Acinetobacter_baumannii_ATCC_19606.fna_assembly.RAST.CDS.2948

27. Nucleoside Triphosphate Pyrophosphorylase (ITP), EC 3.6.1.-, 3.6.1.8, 3.6.1.9
   H2O + ITP(3-) → H+ + IMP + Diphosphate  (cytosol)
   Genes: Acinetobacter_baumannii_ATCC_19606.fna_assembly.RAST.CDS.2976

28. Adenylosuccinate Synthase, EC 6.3.4.4
   L-aspartate + GTP + IMP → N6-(1,2-Dicarboxyethyl)-AMP + GDP + 2 H+ + phosphate  (cytosol)
   Genes: Acinetobacter_baumannii_ATCC_19606.fna_assembly.RAST.CDS.2254

29. IMP Dehydrogenase, EC 1.1.1.205
   H2O + IMP + NAD+ → H+ + NADH + Xanthosine 5-phosphate  (cytosol)
   Genes: Acinetobacter_baumannii_ATCC_19606.fna_assembly.RAST.CDS.3655

30. GMP Synthase, EC 6.3.5.2
   ATP + L-glutamine + H2O + Xanthosine 5-phosphate → AMP + L-glutamate + GMP + 2 H+ + Diphosphate  (cytosol)
   Genes: Acinetobacter_baumannii_ATCC_19606.fna_assembly.RAST.CDS.3296 or Acinetobacter_baumannii_ATCC_19606.fna_assembly.RAST.CDS.3296

31. Guanylate Kinase (GMP:ATP), EC 2.7.4.8
   ATP + GMP ⇌ ADP + GDP  (cytosol)
   Genes: Acinetobacter_baumannii_ATCC_19606.fna_assembly.RAST.CDS.108

32. guanylate kinase (GMPdATP), EC 2.7.4.8
   dATP + GMP ⇌ dADP + GDP  (cytosol)
   Genes: Acinetobacter_baumannii_ATCC_19606.fna_assembly.RAST.CDS.108

33. Nucleoside-Diphosphate Kinase (ATP:dADP), EC 2.7.4.6
   ATP + dADP ⇌ ADP + dATP  (cytosol)
   Genes: Acinetobacter_baumannii_ATCC_19606.fna_assembly.RAST.CDS.2948

34. ATP:AMP Phosphotransferase Ec:2.7.4.11
   ATP + dAMP(2-) ⇌ ADP + dADP  (cytosol)
   Genes: Acinetobacter_baumannii_ATCC_19606.fna_assembly.RAST.CDS.2468

35. 5-Nucleotidase (GMP), EC 3.1.3.5
   GMP + H2O → Guanosine + phosphate  (cytosol)
   Genes: Acinetobacter_baumannii_ATCC_19606.fna_assembly.RAST.CDS.759 or Acinetobacter_baumannii_ATCC_19606.fna_assembly.RAST.CDS.1545 or Acinetobacter_baumannii_ATCC_19606.fna_assembly.RAST.CDS.2863

36. 5-Nucleotidase (XMP), EC 3.1.3.5
   H2O + Xanthosine 5-phosphate → phosphate + xanthosine  (cytosol)
   Genes: Acinetobacter_baumannii_ATCC_19606.fna_assembly.RAST.CDS.759 or Acinetobacter_baumannii_ATCC_19606.fna_assembly.RAST.CDS.1545 or Acinetobacter_baumannii_ATCC_19606.fna_assembly.RAST.CDS.2863

37. 5-Nucleotidase (dAMP), EC 3.1.3.5, 3.1.3.89
   dAMP(2-) + H2O → 2-deoxyadenosine + phosphate  (cytosol)
   Genes: Acinetobacter_baumannii_ATCC_19606.fna_assembly.RAST.CDS.1545 or Acinetobacter_baumannii_ATCC_19606.fna_assembly.RAST.CDS.759 or Acinetobacter_baumannii_ATCC_19606.fna_assembly.RAST.CDS.2863

38. Deoxyadenosine Deaminase, EC 3.5.4.4
   2-deoxyadenosine + H2O + H+ → Deoxyinosine + Ammonium  (cytosol)
   Genes: Acinetobacter_baumannii_ATCC_19606.fna_assembly.RAST.CDS.2814 or Acinetobacter_baumannii_ATCC_19606.fna_assembly.RAST.CDS.2322

39. 5-Nucleotidase (AMP), EC 3.1.3.5
   AMP + H2O → Adenosine + phosphate  (cytosol)
   Genes: Acinetobacter_baumannii_ATCC_19606.fna_assembly.RAST.CDS.759 or Acinetobacter_baumannii_ATCC_19606.fna_assembly.RAST.CDS.1545

40. nucleoside-triphosphatase (GTP), EC 3.6.1.15, 3.6.1.5, 3.6.5.1
   GTP + H2O → GDP + H+ + phosphate  (cytosol)
   Genes: Acinetobacter_baumannii_ATCC_19606.fna_assembly.RAST.CDS.2935

41. Nucleoside Triphosphate Pyrophosphorylase (XTP), EC 3.6.1.-, 3.6.1.66
   H2O + XTP → H+ + Diphosphate + Xanthosine 5-phosphate  (cytosol)
   Genes: Acinetobacter_baumannii_ATCC_19606.fna_assembly.RAST.CDS.2976

42. Nucleoside triphosphate pyrophosphorylase (atp), EC 3.6.1.8, 3.6.1.9
   ATP + H2O → AMP + H+ + Diphosphate  (cytosol)
   Genes: Acinetobacter_baumannii_ATCC_19606.fna_assembly.RAST.CDS.2889

43. guanosine-3,5-bis(diphosphate) 3-diphosphatase, EC 3.1.7.2
   H2O + Guanosine 3,5-bis(diphosphate) → GDP + Diphosphate  (cytosol)
   Genes: Acinetobacter_baumannii_ATCC_19606.fna_assembly.RAST.CDS.106

44. Ribonucleoside-Diphosphate Reductase (ADP), EC 1.17.4.1
   ADP + Reduced thioredoxin → dADP + H2O + Oxidized thioredoxin  (cytosol)
   Genes: Acinetobacter_baumannii_ATCC_19606.fna_assembly.RAST.CDS.2784 or Acinetobacter_baumannii_ATCC_19606.fna_assembly.RAST.CDS.2782

45. Ribonucleoside-Diphosphate Reductase (GDP), EC 1.17.4.1
   GDP + Reduced thioredoxin → dGDP + H2O + Oxidized thioredoxin  (cytosol)
   Genes: Acinetobacter_baumannii_ATCC_19606.fna_assembly.RAST.CDS.2864 or Acinetobacter_baumannii_ATCC_19606.fna_assembly.RAST.CDS.2784 or Acinetobacter_baumannii_ATCC_19606.fna_assembly.RAST.CDS.2782

46. Deoxyguanylate Kinase (dGMP:ATP), EC 2.7.4.12, 2.7.4.13, 2.7.4.8
   ATP + dGMP ⇌ ADP + dGDP  (cytosol)
   Genes: Acinetobacter_baumannii_ATCC_19606.fna_assembly.RAST.CDS.108

47. Nucleoside-Diphosphate Kinase (ATP:dGDP), EC 2.7.4.6
   ATP + dGDP ⇌ ADP + dGTP  (cytosol)
   Genes: Acinetobacter_baumannii_ATCC_19606.fna_assembly.RAST.CDS.2948

48. Nucleoside triphosphate pyrophosphorylase (dgtp), EC 3.6.1.-, 3.6.1.19, 3.6.1.9
   dGTP + H2O → dGMP + H+ + Diphosphate  (cytosol)
   Genes: Acinetobacter_baumannii_ATCC_19606.fna_assembly.RAST.CDS.2889

49. 5-Nucleotidase (dGMP), EC 3.1.3.5, 3.1.3.89
   dGMP + H2O → Deoxyguanosine + phosphate  (cytosol)
   Genes: Acinetobacter_baumannii_ATCC_19606.fna_assembly.RAST.CDS.2863 or Acinetobacter_baumannii_ATCC_19606.fna_assembly.RAST.CDS.759 or Acinetobacter_baumannii_ATCC_19606.fna_assembly.RAST.CDS.1545

50. ribonucleoside-diphosphate reductase (GDP) (glutaredoxin)
   GDP + glutaredoxin (reduced) → dGDP + glutaredoxin (oxidized) + H2O  (cytosol)
   Genes: Acinetobacter_baumannii_ATCC_19606.fna_assembly.RAST.CDS.2937

51. Ribonucleoside-Diphosphate Reductase (UDP), EC 1.17.4.1
   Reduced thioredoxin + UDP → dUDP + H2O + Oxidized thioredoxin  (cytosol)
   Genes: Acinetobacter_baumannii_ATCC_19606.fna_assembly.RAST.CDS.2784 or Acinetobacter_baumannii_ATCC_19606.fna_assembly.RAST.CDS.2782

52. ATP:dUMP Phosphotransferase
   ATP + dUMP ⇌ ADP + dUDP  (cytosol)
   Genes: Acinetobacter_baumannii_ATCC_19606.fna_assembly.RAST.CDS.662

53. ribonucleoside-diphosphate reductase (UDP) (glutaredoxin)
   glutaredoxin (reduced) + UDP → dUDP + glutaredoxin (oxidized) + H2O  (cytosol)
   Genes: Acinetobacter_baumannii_ATCC_19606.fna_assembly.RAST.CDS.2937

54. Sulfate Adenylyltransferase, EC 2.7.7.4
   ATP + H+ + sulfate → 5-adenylyl sulfate(2-) + Diphosphate  (cytosol)
   Genes: Acinetobacter_baumannii_ATCC_19606.fna_assembly.RAST.CDS.2490 or Acinetobacter_baumannii_ATCC_19606.fna_assembly.RAST.CDS.2489

55. Adenylyl-Sulfate Kinase, EC 2.7.1.25
   5-adenylyl sulfate(2-) + ATP → ADP + H+ + Phosphoadenosine phosphosulfate  (cytosol)
   Genes: Acinetobacter_baumannii_ATCC_19606.fna_assembly.RAST.CDS.2489

56. Thymidylate Synthase, EC 2.1.1.45
   dUMP + 5,10-Methylenetetrahydrofolate → 7,8-Dihydrofolate + dTMP  (cytosol)
   Genes: Acinetobacter_baumannii_ATCC_19606.fna_assembly.RAST.CDS.2997

57. DTMP Kinase, EC 2.7.4.12, 2.7.4.13, 2.7.4.9
   ATP + dTMP → ADP + dTDP  (cytosol)
   Genes: Acinetobacter_baumannii_ATCC_19606.fna_assembly.RAST.CDS.662

58. Nucleoside-Diphosphate Kinase (ATP:dTDP), EC 2.7.4.6
   ATP + dTDP ⇌ ADP + dTTP  (cytosol)
   Genes: Acinetobacter_baumannii_ATCC_19606.fna_assembly.RAST.CDS.2948

59. Nucleoside triphosphate pyrophosphorylase (dttp), EC 3.6.1.19, 3.6.1.9
   dTTP + H2O → dTMP + H+ + Diphosphate  (cytosol)
   Genes: Acinetobacter_baumannii_ATCC_19606.fna_assembly.RAST.CDS.2889

Genes: Acinetobacter_baumannii_ATCC_19606.fna_assembly.RAST.CDS.2468, Acinetobacter_baumannii_ATCC_19606.fna_assembly.RAST.CDS.1681, Acinetobacter_baumannii_ATCC_19606.fna_assembly.RAST.CDS.724, Acinetobacter_baumannii_ATCC_19606.fna_assembly.RAST.CDS.3195, Acinetobacter_baumannii_ATCC_19606.fna_assembly.RAST.CDS.2489, Acinetobacter_baumannii_ATCC_19606.fna_assembly.RAST.CDS.2254, Acinetobacter_baumannii_ATCC_19606.fna_assembly.RAST.CDS.282, Acinetobacter_baumannii_ATCC_19606.fna_assembly.RAST.CDS.1691, Acinetobacter_baumannii_ATCC_19606.fna_assembly.RAST.CDS.1358, Acinetobacter_baumannii_ATCC_19606.fna_assembly.RAST.CDS.1716, Acinetobacter_baumannii_ATCC_19606.fna_assembly.RAST.CDS.2814, Acinetobacter_baumannii_ATCC_19606.fna_assembly.RAST.CDS.2322, Acinetobacter_baumannii_ATCC_19606.fna_assembly.RAST.CDS.2743, Acinetobacter_baumannii_ATCC_19606.fna_assembly.RAST.CDS.108, Acinetobacter_baumannii_ATCC_19606.fna_assembly.RAST.CDS.662, Acinetobacter_baumannii_ATCC_19606.fna_assembly.RAST.CDS.3296, Acinetobacter_baumannii_ATCC_19606.fna_assembly.RAST.CDS.811, Acinetobacter_baumannii_ATCC_19606.fna_assembly.RAST.CDS.810, Acinetobacter_baumannii_ATCC_19606.fna_assembly.RAST.CDS.3655, Acinetobacter_baumannii_ATCC_19606.fna_assembly.RAST.CDS.2948, Acinetobacter_baumannii_ATCC_19606.fna_assembly.RAST.CDS.759, Acinetobacter_baumannii_ATCC_19606.fna_assembly.RAST.CDS.1545, Acinetobacter_baumannii_ATCC_19606.fna_assembly.RAST.CDS.2863, Acinetobacter_baumannii_ATCC_19606.fna_assembly.RAST.CDS.2935, Acinetobacter_baumannii_ATCC_19606.fna_assembly.RAST.CDS.2889, Acinetobacter_baumannii_ATCC_19606.fna_assembly.RAST.CDS.2976, Acinetobacter_baumannii_ATCC_19606.fna_assembly.RAST.CDS.3196, Acinetobacter_baumannii_ATCC_19606.fna_assembly.RAST.CDS.106, Acinetobacter_baumannii_ATCC_19606.fna_assembly.RAST.CDS.2784, Acinetobacter_baumannii_ATCC_19606.fna_assembly.RAST.CDS.2782, Acinetobacter_baumannii_ATCC_19606.fna_assembly.RAST.CDS.2864, Acinetobacter_baumannii_ATCC_19606.fna_assembly.RAST.CDS.2937, Acinetobacter_baumannii_ATCC_19606.fna_assembly.RAST.CDS.2490, Acinetobacter_baumannii_ATCC_19606.fna_assembly.RAST.CDS.2997, Acinetobacter_baumannii_ATCC_19606.fna_assembly.RAST.CDS.1271

Subsystem: Nucleotide interconversion